Chlorocyclohexane and chlorobenzene degradation in an organism or community that the file does not name
Subsystem of 1496.5988.PATRIC.KEGGprot.bhi (csbl/cdifficile_diet_interactions), a genome-scale metabolic model of an organism or community that the file does not name. It holds 7 reactions and 4 genes.
The model file names no subsystems; reactions are grouped by the subsystem or pathway that their identifiers have in BiGG, VMH, KEGG or MetaCyc, so a group may be only a fragment of its pathway.
Identifiers like pla:Plav_2252 are KEGG genes, often of other species, which seem to stand in for this genome's matching genes.

1. 4-carboxymethylenebut-2-en-4-olide lactonohydrolase, EC 3.1.1.45
   trans-4-Carboxymethylenebut-2-en-4-olide + H2O <-> Maleylacetate + H+  (cytosol)
   Genes: pla:Plav_2252 or mgy:MGMSRv2__3679

2. 4-Carboxymethylenebut-2-en-4-olide lactonohydrolase, EC 3.1.1.45
   4-Carboxymethylenebut-2-en-4-olide + H2O <-> H+ + Maleylacetate  (cytosol)
   Genes: pla:Plav_2252 or mgy:MGMSRv2__3679

3. 4-carboxymethylenebut-2-en-4-olide lactonohydrolase, EC 3.1.1.45
   2,5-Dichloro-carboxymethylenebut-2-en-4-olide + H2O -> 2,5-Dichloro-4-oxohex-2-enedioate + H+  (cytosol)
   Genes: pla:Plav_2252 or mgy:MGMSRv2__3679

4. 2,3,5-trichlorodienelactone lactonohydrolase, EC 3.1.1.45
   2,3,5-Trichlorodienelactone + H2O -> 2,3,5-Trichloromaleylacetate + H+  (cytosol)
   Genes: pla:Plav_2252 or mgy:MGMSRv2__3679

5. Chloroacetic acid halidohydrolase, EC 3.8.1.2, 3.8.1.3
   Chloroacetic acid + H2O <-> H+ + Cl- + Glycolate  (cytosol)
   Genes: cdf:CD630_17350

6. rxn03691, EC 5.5.1.1
   3-Chloro-cis,cis-muconate + H+ <-> Protoanemonin + CO2 + Cl-  (cytosol)
   Genes: bkw:BkAM31D_16425

7. Protoanemonin lactonohydrolase, EC 3.1.1.45
   Protoanemonin + H2O <-> cis-Acetylacrylate + H+  (cytosol)
   Genes: pla:Plav_2252 or mgy:MGMSRv2__3679